Reactions with no subsystem in an organism or community that the file does not name (part 2 of 3)
Subsystem of coreModel_gimme (diCenzo-GC/Tn-Core), a genome-scale metabolic model of an organism or community that the file does not name. It holds 302 reactions and 170 genes.

- H+ + Malonyl-acyl-carrierprotein- + 6-methyl-octanoyl-ACP => CO2 + ACP + 8-methyl-3-oxo-decanoyl-ACP in the cytosol. 6-methyl-octanoyl-ACP:malonyl-[acyl-carrier-protein] C-acyltransferase (decarboxylating) (EC 2.3.1.0), encoded by (smc01785 and (smc00574 or smc04273 or smc04275)) or smc00327. PROTEIN_ASSOCIATION:((fabH and (fabF or smc04273 or smc04275)) or fabB);PROTEIN_CLASS:2.3.1.0
- H+ + NADPH + 8-methyl-3-oxo-decanoyl-ACP <=> NADP + 8-methyl-3-hydroxy-decanoyl-ACP in the cytosol. 8-methyl-3-oxo-decanoyl-ACP:NADP+ oxidoreductase (EC 1.1.1.0), encoded by smc00572. PROTEIN_ASSOCIATION:(smc02522 or smc00778 or smc00264 or smb20871 or sma1629 or fabG or smc02037 or smc00372 or smc01157 or smc00136 or smc01571 or sma2019 or fabG or fabG or smc02041 or fabG or sma2165 or sma1367 or smb20210 or smc01991 or sma1629 or smc00268 or smc00880);PROTEIN_CLASS:1.1.1.0
- 8-methyl-3-hydroxy-decanoyl-ACP <=> H2O + 8-methyl-trans-dec-2-enoyl-ACP in the cytosol. 8-methyl-3-hydroxy-decanoyl-ACP hydro-lyase (EC 4.2.1.0), encoded by smc02092 or smc04277. PROTEIN_ASSOCIATION:(fabZ or smc04277);PROTEIN_CLASS:4.2.1.0
- H+ + NADH + 8-methyl-trans-dec-2-enoyl-ACP => NAD + 8-methyl-decanoyl-ACP in the cytosol. 8-methyl-trans-dec-2-enoyl-ACP:NAD+ oxidoreductase (A-specific) (EC 1.3.1.0), encoded by smc00005 or smc00326. PROTEIN_ASSOCIATION:(fabI1 or fabI2);PROTEIN_CLASS:1.3.1.0
- H+ + Malonyl-acyl-carrierprotein- + 8-methyl-decanoyl-ACP => CO2 + ACP + 10-methyl-3-oxo-dodecanoyl-ACP in the cytosol. 8-methyl-decanoyl-ACP:malonyl-[acyl-carrier-protein] C-acyltransferase (decarboxylating) (EC 2.3.1.0), encoded by (smc01785 and (smc00574 or smc04273 or smc04275)) or smc00327. PROTEIN_ASSOCIATION:((fabH and (fabF or smc04273 or smc04275)) or fabB);PROTEIN_CLASS:2.3.1.0
- H+ + NADPH + 10-methyl-3-oxo-dodecanoyl-ACP <=> NADP + 10-methyl-3-hydroxy-dodecanoyl-ACP in the cytosol. 10-methyl-3-oxo-dodecanoyl-ACP:NADP+ oxidoreductase (EC 1.1.1.0), encoded by smc00572. PROTEIN_ASSOCIATION:(smc02522 or smc00778 or smc00264 or smb20871 or sma1629 or fabG or smc02037 or smc00372 or smc01157 or smc00136 or smc01571 or sma2019 or fabG or fabG or smc02041 or fabG or sma2165 or sma1367 or smb20210 or smc01991 or sma1629 or smc00268 or smc00880);PROTEIN_CLASS:1.1.1.0
- 10-methyl-3-hydroxy-dodecanoyl-ACP <=> H2O + 10-methyl-trans-dodec-2-enoyl-ACP in the cytosol. 10-methyl-3-hydroxy-dodecanoyl-ACP hydro-lyase (EC 4.2.1.0), encoded by smc02092 or smc04277. PROTEIN_ASSOCIATION:(fabZ or smc04277);PROTEIN_CLASS:4.2.1.0
- H+ + NADH + 10-methyl-trans-dodec-2-enoyl-ACP => NAD + 10-methyl-dodecanoyl-ACP in the cytosol. 10-methyl-trans-dodec-2-enoyl-ACP:NAD+ oxidoreductase (A-specific) (EC 1.3.1.0), encoded by smc00005 or smc00326. PROTEIN_ASSOCIATION:(fabI1 or fabI2);PROTEIN_CLASS:1.3.1.0
- H+ + Malonyl-acyl-carrierprotein- + 10-methyl-dodecanoyl-ACP => CO2 + ACP + 12-methyl-3-oxo-tetra-decanoyl-ACP in the cytosol. 10-methyl-dodecanoyl-ACP:malonyl-[acyl-carrier-protein] C-acyltransferase (decarboxylating) (EC 2.3.1.0), encoded by (smc01785 and (smc00574 or smc04273 or smc04275)) or smc00327. PROTEIN_ASSOCIATION:((fabH and (fabF or smc04273 or smc04275)) or fabB);PROTEIN_CLASS:2.3.1.0
- H+ + NADPH + 12-methyl-3-oxo-tetra-decanoyl-ACP <=> NADP + 12-methyl-3-hydroxy-tetra-decanoyl-ACP in the cytosol. 12-methyl-3-oxo-tetra-decanoyl-ACP:NADP+ oxidoreductase (EC 1.1.1.0), encoded by smc00572. PROTEIN_ASSOCIATION:(smc02522 or smc00778 or smc00264 or smb20871 or sma1629 or fabG or smc02037 or smc00372 or smc01157 or smc00136 or smc01571 or sma2019 or fabG or fabG or smc02041 or fabG or sma2165 or sma1367 or smb20210 or smc01991 or sma1629 or smc00268 or smc00880);PROTEIN_CLASS:1.1.1.0
- 12-methyl-3-hydroxy-tetra-decanoyl-ACP <=> H2O + 12-methyl-trans-tetra-dec-2-enoyl-ACP in the cytosol. 12-methyl-3-hydroxy-tetra-decanoyl-ACP hydro-lyase (EC 4.2.1.0), encoded by smc02092 or smc04277. PROTEIN_ASSOCIATION:(fabZ or smc04277);PROTEIN_CLASS:4.2.1.0
- H+ + NADH + 12-methyl-trans-tetra-dec-2-enoyl-ACP => NAD + 12-methyl-tetra-decanoyl-ACP in the cytosol. 12-methyl-trans-tetra-dec-2-enoyl-ACP:NAD+ oxidoreductase (A-specific) (EC 1.3.1.0), encoded by smc00005 or smc00326. PROTEIN_ASSOCIATION:(fabI1 or fabI2);PROTEIN_CLASS:1.3.1.0
- H+ + Malonyl-acyl-carrierprotein- + 12-methyl-tetra-decanoyl-ACP => CO2 + ACP + 14-methyl-3-oxo-hexa-decanoyl-ACP in the cytosol. 12-methyl-tetra-decanoyl-ACP:malonyl-[acyl-carrier-protein] C-acyltransferase (decarboxylating) (EC 2.3.1.0), encoded by (smc01785 and (smc00574 or smc04273 or smc04275)) or smc00327. PROTEIN_ASSOCIATION:((fabH and (fabF or smc04273 or smc04275)) or fabB);PROTEIN_CLASS:2.3.1.0
- H+ + NADPH + 14-methyl-3-oxo-hexa-decanoyl-ACP <=> NADP + 14-methyl-3-hydroxy-hexa-decanoyl-ACP in the cytosol. 14-methyl-3-oxo-hexa-decanoyl-ACP:NADP+ oxidoreductase (EC 1.1.1.0), encoded by smc00572. PROTEIN_ASSOCIATION:(smc02522 or smc00778 or smc00264 or smb20871 or sma1629 or fabG or smc02037 or smc00372 or smc01157 or smc00136 or smc01571 or sma2019 or fabG or fabG or smc02041 or fabG or sma2165 or sma1367 or smb20210 or smc01991 or sma1629 or smc00268 or smc00880);PROTEIN_CLASS:1.1.1.0
- 14-methyl-3-hydroxy-hexa-decanoyl-ACP <=> H2O + 14-methyl-trans-hexa-dec-2-enoyl-ACP in the cytosol. 14-methyl-3-hydroxy-hexa-decanoyl-ACP hydro-lyase (EC 4.2.1.0), encoded by smc02092 or smc04277. PROTEIN_ASSOCIATION:(fabZ or smc04277);PROTEIN_CLASS:4.2.1.0
- H+ + NADH + 14-methyl-trans-hexa-dec-2-enoyl-ACP => NAD + 14-methyl-hexa-decanoyl-ACP in the cytosol. 14-methyl-trans-hexa-dec-2-enoyl-ACP:NAD+ oxidoreductase (A-specific) (EC 1.3.1.0), encoded by smc00005 or smc00326. PROTEIN_ASSOCIATION:(fabI1 or fabI2);PROTEIN_CLASS:1.3.1.0
- CoA + 14-methyl-hexa-decanoyl-ACP => fa12coa + ACP in the cytosol. 14-methyl-hexa-decanoyl-ACP:[acyl-carrier-protein] transferase (EC 2.3.1.0), encoded by unknown gene. PROTEIN_ASSOCIATION:Unknown;PROTEIN_CLASS:2.3.1.0
- 1-anteisoheptadecanoyl-sn-glycerol 3-phosphate + fa12coa => 1,2-dianteisoheptadecanoyl-sn-glycerol 3-phosphate + CoA in the cytosol. anteisoheptadecanoyl-1-acylglycerol-3-phosphate O-acyltransferase (EC 2.3.1.51), encoded by smc01116. PROTEIN_ASSOCIATION:(smc02158 or olsA);PROTEIN_CLASS:2.3.1.51
- 1,2-dianteisoheptadecanoyl-sn-glycerol 3-phosphate + CTP <=> PPi + CDP-1,2-dianteisoheptadecanoylglycerol in the cytosol. anteisoheptadecanoyl-phosphatidate cytidylyltransferase (EC 2.7.7.41), encoded by smc02096. PROTEIN_ASSOCIATION:(smc02157 or cdsA);PROTEIN_CLASS:2.7.7.41
- L-Serine + CDP-1,2-dianteisoheptadecanoylglycerol => H+ + CMP + Dianteisoheptadecanoylphosphatidylserine in the cytosol. anteisoheptadecanoyl-CDPdiacylglycerol-serine O-phosphatidyltransferase (EC 2.7.8.8), encoded by smc00552. PROTEIN_ASSOCIATION:pssA;PROTEIN_CLASS:2.7.8.8
- 2 H+ + Dianteisoheptadecanoylphosphatidylserine <=> CO2 + Dianteisoheptadecanoylphosphatidylethanolamine in the cytosol. anteisoheptadecanoyl-phosphatidylserine decarboxylase (EC 4.1.1.65), encoded by smc00551. PROTEIN_ASSOCIATION:smc00551;PROTEIN_CLASS:4.1.1.65
- Glycerol-3-phosphate + CDP-1,2-dianteisoheptadecanoylglycerol <=> CMP + Dianteisoheptadecanoylphosphatidylglycerophosphate in the cytosol. anteisoheptadecanoyl-CDPdiacylglycerol:sn-glycerol-3-phosphate 3-phosphatidyltransferase (EC 2.7.8.5), encoded by smc00601. PROTEIN_ASSOCIATION:(smc02159 or pgsA);PROTEIN_CLASS:2.7.8.5
- H2O + Dianteisoheptadecanoylphosphatidylglycerophosphate => H+ + Phosphate + Dianteisoheptadecanoylphosphatidylglycerol in the cytosol. anteisoheptadecanoyl-Phosphatidylglycerophosphate phosphohydrolase (EC 3.1.3.27), encoded by smc04406. PROTEIN_ASSOCIATION:smc04406;PROTEIN_CLASS:3.1.3.27
- ATP + 1,2-Dianteisoheptadecanoyl-sn-glycerol <=> ADP + 1,2-dianteisoheptadecanoyl-sn-glycerol 3-phosphate in the cytosol. anteisoheptadecanoyl-Diacylglycerol kinase (EC 2.7.1.107), encoded by smc04213. PROTEIN_ASSOCIATION:dgkA;PROTEIN_CLASS:2.7.1.107
- fa12coa + Glycerol-3-phosphate => 1-anteisoheptadecanoyl-sn-glycerol 3-phosphate + CoA in the cytosol. anteisoheptadecanoyl-glycerol-3-phosphate O-acyltransferase (EC 2.3.1.15), encoded by smc01362 and smc01784. PROTEIN_ASSOCIATION:(smc01362 and plsX);PROTEIN_CLASS:2.3.1.15
- H+ + NADPH + 3-Oxooctodecanoyl-ACP <=> NADP + 3-Hydroxyoctodecanoyl-ACP in the cytosol. 3-Hydroxyoctodecanoyl-ACP:NADP+ oxidoreductase (EC 1.1.1.0), encoded by smc00572. PROTEIN_ASSOCIATION:(smc02522 or smc00778 or smc00264 or smb20871 or sma1629 or fabG or smc02037 or smc00372 or smc01157 or smc00136 or smc01571 or sma2019 or fabG or fabG or smc02041 or fabG or sma2165 or sma1367 or smb20210 or smc01991 or sma1629 or smc00268 or smc00880);PROTEIN_CLASS:1.1.1.0
- 3-Hydroxyoctodecanoyl-ACP <=> H2O + trans-Octodec-2-enoyl-ACP in the cytosol. trans-Octodec-2-enoyl-ACP hydro-lyase (EC 4.2.1.0), encoded by smc02092 or smc04277. PROTEIN_ASSOCIATION:(fabZ or smc04277);PROTEIN_CLASS:4.2.1.0
- H+ + NADH + trans-Octodec-2-enoyl-ACP => NAD + Octodecanoyl-ACP in the cytosol. trans-Octodec-2-enoyl-ACP:NAD+ oxidoreductase (A-specific) (EC 1.3.1.0), encoded by smc00005 or smc00326. PROTEIN_ASSOCIATION:(fabI1 or fabI2);PROTEIN_CLASS:1.3.1.0
- H+ + Malonyl-acyl-carrierprotein- + 9-methyl-decanoyl-ACP => CO2 + ACP + 11-methyl-3-oxo-dodecanoyl-ACP in the cytosol. 9-methyl-decanoyl-ACP:malonyl-[acyl-carrier-protein] C-acyltransferase (decarboxylating) (EC 2.3.1.0), encoded by (smc01785 and (smc00574 or smc04273 or smc04275)) or smc00327. PROTEIN_ASSOCIATION:((fabH and (fabF or smc04273 or smc04275)) or fabB);PROTEIN_CLASS:2.3.1.0
- H+ + NADPH + 11-methyl-3-oxo-dodecanoyl-ACP <=> NADP + 11-methyl-3-hydroxy-dodecanoyl-ACP in the cytosol. 11-methyl-3-oxo-dodecanoyl-ACP:NADP+ oxidoreductase (EC 1.1.1.0), encoded by smc00572. PROTEIN_ASSOCIATION:(smc02522 or smc00778 or smc00264 or smb20871 or sma1629 or fabG or smc02037 or smc00372 or smc01157 or smc00136 or smc01571 or sma2019 or fabG or fabG or smc02041 or fabG or sma2165 or sma1367 or smb20210 or smc01991 or sma1629 or smc00268 or smc00880);PROTEIN_CLASS:1.1.1.0
- 11-methyl-3-hydroxy-dodecanoyl-ACP <=> H2O + 11-methyl-trans-dodec-2-enoyl-ACP in the cytosol. 11-methyl-3-hydroxy-dodecanoyl-ACP hydro-lyase (EC 4.2.1.0), encoded by smc02092 or smc04277. PROTEIN_ASSOCIATION:(fabZ or smc04277);PROTEIN_CLASS:4.2.1.0
- H+ + NADH + 11-methyl-trans-dodec-2-enoyl-ACP => NAD + 11-methyl-dodecanoyl-ACP in the cytosol. 11-methyl-trans-dodec-2-enoyl-ACP:NAD+ oxidoreductase (A-specific) (EC 1.3.1.0), encoded by smc00005 or smc00326. PROTEIN_ASSOCIATION:(fabI1 or fabI2);PROTEIN_CLASS:1.3.1.0
- H+ + Malonyl-acyl-carrierprotein- + 11-methyl-dodecanoyl-ACP => CO2 + ACP + 13-methyl-3-oxo-tetra-decanoyl-ACP in the cytosol. 11-methyl-dodecanoyl-ACP:malonyl-[acyl-carrier-protein] C-acyltransferase (decarboxylating) (EC 2.3.1.0), encoded by (smc01785 and (smc00574 or smc04273 or smc04275)) or smc00327. PROTEIN_ASSOCIATION:((fabH and (fabF or smc04273 or smc04275)) or fabB);PROTEIN_CLASS:2.3.1.0
- H+ + NADPH + 13-methyl-3-oxo-tetra-decanoyl-ACP <=> NADP + 13-methyl-3-hydroxy-tetra-decanoyl-ACP in the cytosol. 13-methyl-3-oxo-tetra-decanoyl-ACP:NADP+ oxidoreductase (EC 1.1.1.0), encoded by smc00572. PROTEIN_ASSOCIATION:(smc02522 or smc00778 or smc00264 or smb20871 or sma1629 or fabG or smc02037 or smc00372 or smc01157 or smc00136 or smc01571 or sma2019 or fabG or fabG or smc02041 or fabG or sma2165 or sma1367 or smb20210 or smc01991 or sma1629 or smc00268 or smc00880);PROTEIN_CLASS:1.1.1.0
- 13-methyl-3-hydroxy-tetra-decanoyl-ACP <=> H2O + 13-methyl-trans-tetra-dec-2-enoyl-ACP in the cytosol. 13-methyl-3-hydroxy-tetra-decanoyl-ACP hydro-lyase (EC 4.2.1.0), encoded by smc02092 or smc04277. PROTEIN_ASSOCIATION:(fabZ or smc04277);PROTEIN_CLASS:4.2.1.0
- H+ + NADH + 13-methyl-trans-tetra-dec-2-enoyl-ACP => NAD + 13-methyl-tetra-decanoyl-ACP in the cytosol. 13-methyl-trans-tetra-dec-2-enoyl-ACP:NAD+ oxidoreductase (A-specific) (EC 1.3.1.0), encoded by smc00005 or smc00326. PROTEIN_ASSOCIATION:(fabI1 or fabI2);PROTEIN_CLASS:1.3.1.0
- H+ + Malonyl-acyl-carrierprotein- + 13-methyl-tetra-decanoyl-ACP => CO2 + ACP + 15-methyl-3-oxo-hexa-decanoyl-ACP in the cytosol. 13-methyl-tetra-decanoyl-ACP:malonyl-[acyl-carrier-protein] C-acyltransferase (decarboxylating) (EC 2.3.1.0), encoded by (smc01785 and (smc00574 or smc04273 or smc04275)) or smc00327. PROTEIN_ASSOCIATION:((fabH and (fabF or smc04273 or smc04275)) or fabB);PROTEIN_CLASS:2.3.1.0
- H+ + NADPH + 15-methyl-3-oxo-hexa-decanoyl-ACP <=> NADP + 15-methyl-3-hydroxy-hexa-decanoyl-ACP in the cytosol. 15-methyl-3-oxo-hexa-decanoyl-ACP:NADP+ oxidoreductase (EC 1.1.1.0), encoded by smc00572. PROTEIN_ASSOCIATION:(smc02522 or smc00778 or smc00264 or smb20871 or sma1629 or fabG or smc02037 or smc00372 or smc01157 or smc00136 or smc01571 or sma2019 or fabG or fabG or smc02041 or fabG or sma2165 or sma1367 or smb20210 or smc01991 or sma1629 or smc00268 or smc00880);PROTEIN_CLASS:1.1.1.0
- 15-methyl-3-hydroxy-hexa-decanoyl-ACP <=> H2O + 15-methyl-trans-hexa-dec-2-enoyl-ACP in the cytosol. 15-methyl-3-hydroxy-hexa-decanoyl-ACP hydro-lyase (EC 4.2.1.0), encoded by smc02092 or smc04277. PROTEIN_ASSOCIATION:(fabZ or smc04277);PROTEIN_CLASS:4.2.1.0
- H+ + NADH + 15-methyl-trans-hexa-dec-2-enoyl-ACP => NAD + 15-methyl-hexa-decanoyl-ACP in the cytosol. 15-methyl-trans-hexa-dec-2-enoyl-ACP:NAD+ oxidoreductase (A-specific) (EC 1.3.1.0), encoded by smc00005 or smc00326. PROTEIN_ASSOCIATION:(fabI1 or fabI2);PROTEIN_CLASS:1.3.1.0
- CoA + 15-methyl-hexa-decanoyl-ACP => ACP + fa11coa in the cytosol. 15-methyl-hexa-decanoyl-ACP:[acyl-carrier-protein] transferase (EC 2.3.1.0), encoded by unknown gene. PROTEIN_ASSOCIATION:Unknown;PROTEIN_CLASS:2.3.1.0
- fa11coa + 1-isoheptadecanoyl-sn-glycerol 3-phosphate => CoA + 1,2-diisoheptadecanoyl-sn-glycerol 3-phosphate in the cytosol. isoheptadecanoyl-1-acylglycerol-3-phosphate O-acyltransferase (EC 2.3.1.51), encoded by smc01116. PROTEIN_ASSOCIATION:(smc02158 or olsA);PROTEIN_CLASS:2.3.1.51
- ATP + 1,2-Diisoheptadecanoyl-sn-glycerol <=> ADP + 1,2-diisoheptadecanoyl-sn-glycerol 3-phosphate in the cytosol. isoheptadecanoyl-Diacylglycerol kinase (EC 2.7.1.107), encoded by smc04213. PROTEIN_ASSOCIATION:dgkA;PROTEIN_CLASS:2.7.1.107
- CTP + 1,2-diisoheptadecanoyl-sn-glycerol 3-phosphate <=> PPi + CDP-1,2-diisoheptadecanoylglycerol in the cytosol. isoheptadecanoyl-phosphatidate cytidylyltransferase (EC 2.7.7.41), encoded by smc02096. PROTEIN_ASSOCIATION:(smc02157 or cdsA);PROTEIN_CLASS:2.7.7.41
- Glycerol-3-phosphate + CDP-1,2-diisoheptadecanoylglycerol <=> CMP + Diisoheptadecanoylphosphatidylglycerophosphate in the cytosol. isoheptadecanoyl-CDPdiacylglycerol:sn-glycerol-3-phosphate 3-phosphatidyltransferase (EC 2.7.8.5), encoded by smc00601. PROTEIN_ASSOCIATION:(smc02159 or pgsA);PROTEIN_CLASS:2.7.8.5
- H2O + Diisoheptadecanoylphosphatidylglycerophosphate => H+ + Phosphate + Diisoheptadecanoylphosphatidylglycerol in the cytosol. isoheptadecanoyl-Phosphatidylglycerophosphate phosphohydrolase (EC 3.1.3.27), encoded by smc04406. PROTEIN_ASSOCIATION:smc04406;PROTEIN_CLASS:3.1.3.27
- L-Serine + CDP-1,2-diisoheptadecanoylglycerol => H+ + CMP + Diisoheptadecanoylphosphatidylserine in the cytosol. isoheptadecanoyl-CDPdiacylglycerol-serine O-phosphatidyltransferase (EC 2.7.8.8), encoded by smc00552. PROTEIN_ASSOCIATION:pssA;PROTEIN_CLASS:2.7.8.8
- 2 H+ + Diisoheptadecanoylphosphatidylserine <=> CO2 + Diisoheptadecanoylphosphatidylethanolamine in the cytosol. isoheptadecanoyl-phosphatidylserine decarboxylase (EC 4.1.1.65), encoded by smc00551. PROTEIN_ASSOCIATION:smc00551;PROTEIN_CLASS:4.1.1.65
- Glycerol-3-phosphate + fa11coa => CoA + 1-isoheptadecanoyl-sn-glycerol 3-phosphate in the cytosol. isoheptadecanoyl-glycerol-3-phosphate O-acyltransferase (EC 2.3.1.15), encoded by smc01362 and smc01784. PROTEIN_ASSOCIATION:(smc01362 and plsX);PROTEIN_CLASS:2.3.1.15
- H+ + Malonyl-acyl-carrierprotein- + 6-methyl-heptanoyl-ACP => CO2 + ACP + 8-methyl-3-oxo-nonanoyl-ACP in the cytosol. 6-methyl-heptanoyl-ACP:malonyl-[acyl-carrier-protein] C-acyltransferase (decarboxylating) (EC 2.3.1.0), encoded by (smc01785 and (smc00574 or smc04273 or smc04275)) or smc00327. PROTEIN_ASSOCIATION:((fabH and (fabF or smc04273 or smc04275)) or fabB);PROTEIN_CLASS:2.3.1.0
- H+ + NADPH + 8-methyl-3-oxo-nonanoyl-ACP <=> NADP + 8-methyl-3-hydroxy-nonanoyl-ACP in the cytosol. 8-methyl-3-oxo-nonanoyl-ACP:NADP+ oxidoreductase (EC 1.1.1.0), encoded by smc00572. PROTEIN_ASSOCIATION:(smc02522 or smc00778 or smc00264 or smb20871 or sma1629 or fabG or smc02037 or smc00372 or smc01157 or smc00136 or smc01571 or sma2019 or fabG or fabG or smc02041 or fabG or sma2165 or sma1367 or smb20210 or smc01991 or sma1629 or smc00268 or smc00880);PROTEIN_CLASS:1.1.1.0
- 8-methyl-3-hydroxy-nonanoyl-ACP <=> H2O + 8-methyl-trans-non-2-enoyl-ACP in the cytosol. 8-methyl-3-hydroxy-nonanoyl-ACP hydro-lyase (EC 4.2.1.0), encoded by smc02092 or smc04277. PROTEIN_ASSOCIATION:(fabZ or smc04277);PROTEIN_CLASS:4.2.1.0
- H+ + NADH + 8-methyl-trans-non-2-enoyl-ACP => NAD + 8-methyl-nonanoyl-ACP in the cytosol. 8-methyl-trans-non-2-enoyl-ACP:NAD+ oxidoreductase (A-specific) (EC 1.3.1.0), encoded by smc00005 or smc00326. PROTEIN_ASSOCIATION:(fabI1 or fabI2);PROTEIN_CLASS:1.3.1.0
- H+ + Malonyl-acyl-carrierprotein- + 8-methyl-nonanoyl-ACP => CO2 + ACP + 10-methyl-3-oxo-undecanoyl-ACP in the cytosol. 8-methyl-nonanoyl-ACP:malonyl-[acyl-carrier-protein] C-acyltransferase (decarboxylating) (EC 2.3.1.0), encoded by (smc01785 and (smc00574 or smc04273 or smc04275)) or smc00327. PROTEIN_ASSOCIATION:((fabH and (fabF or smc04273 or smc04275)) or fabB);PROTEIN_CLASS:2.3.1.0
- H+ + NADPH + 10-methyl-3-oxo-undecanoyl-ACP <=> NADP + 10-methyl-3-hydroxy-undecanoyl-ACP in the cytosol. 10-methyl-3-oxo-undecanoyl-ACP:NADP+ oxidoreductase (EC 1.1.1.0), encoded by smc00572. PROTEIN_ASSOCIATION:(smc02522 or smc00778 or smc00264 or smb20871 or sma1629 or fabG or smc02037 or smc00372 or smc01157 or smc00136 or smc01571 or sma2019 or fabG or fabG or smc02041 or fabG or sma2165 or sma1367 or smb20210 or smc01991 or sma1629 or smc00268 or smc00880);PROTEIN_CLASS:1.1.1.0
- 10-methyl-3-hydroxy-undecanoyl-ACP <=> H2O + 10-methyl-trans-undec-2-enoyl-ACP in the cytosol. 10-methyl-3-hydroxy-undecanoyl-ACP hydro-lyase (EC 4.2.1.0), encoded by smc02092 or smc04277. PROTEIN_ASSOCIATION:(fabZ or smc04277);PROTEIN_CLASS:4.2.1.0
- H+ + NADH + 10-methyl-trans-undec-2-enoyl-ACP => NAD + 10-methyl-undecanoyl-ACP in the cytosol. 10-methyl-trans-undec-2-enoyl-ACP:NAD+ oxidoreductase (A-specific) (EC 1.3.1.0), encoded by smc00005 or smc00326. PROTEIN_ASSOCIATION:(fabI1 or fabI2);PROTEIN_CLASS:1.3.1.0
- H+ + 10-methyl-undecanoyl-ACP + Malonyl-acyl-carrierprotein- => CO2 + ACP + 12-methyl-3-oxo-tridecanoyl-ACP in the cytosol. 10-methyl-undecanoyl-ACP:malonyl-[acyl-carrier-protein] C-acyltransferase (decarboxylating) (EC 2.3.1.0), encoded by (smc01785 and (smc00574 or smc04273 or smc04275)) or smc00327. PROTEIN_ASSOCIATION:((fabH and (fabF or smc04273 or smc04275)) or fabB);PROTEIN_CLASS:2.3.1.0
- H+ + NADPH + 12-methyl-3-oxo-tridecanoyl-ACP <=> NADP + 12-methyl-3-hydroxy-tridecanoyl-ACP in the cytosol. 12-methyl-3-oxo-tridecanoyl-ACP:NADP+ oxidoreductase (EC 1.1.1.0), encoded by smc00572. PROTEIN_ASSOCIATION:(smc02522 or smc00778 or smc00264 or smb20871 or sma1629 or fabG or smc02037 or smc00372 or smc01157 or smc00136 or smc01571 or sma2019 or fabG or fabG or smc02041 or fabG or sma2165 or sma1367 or smb20210 or smc01991 or sma1629 or smc00268 or smc00880);PROTEIN_CLASS:1.1.1.0
- 12-methyl-3-hydroxy-tridecanoyl-ACP <=> H2O + 12-methyl-trans-tridec-2-enoyl-ACP in the cytosol. 12-methyl-3-hydroxy-tridecanoyl-ACP hydro-lyase (EC 4.2.1.0), encoded by smc02092 or smc04277. PROTEIN_ASSOCIATION:(fabZ or smc04277);PROTEIN_CLASS:4.2.1.0
- H+ + NADH + 12-methyl-trans-tridec-2-enoyl-ACP => NAD + 12-methyl-tridecanoyl-ACP in the cytosol. 12-methyl-trans-tridec-2-enoyl-ACP:NAD+ oxidoreductase (A-specific) (EC 1.3.1.0), encoded by smc00005 or smc00326. PROTEIN_ASSOCIATION:(fabI1 or fabI2);PROTEIN_CLASS:1.3.1.0
- H+ + Malonyl-acyl-carrierprotein- + 12-methyl-tridecanoyl-ACP => CO2 + ACP + 14-methyl-3-oxo-pentadecanoyl-ACP in the cytosol. 12-methyl-tridecanoyl-ACP:malonyl-[acyl-carrier-protein] C-acyltransferase (decarboxylating) (EC 2.3.1.0), encoded by (smc01785 and (smc00574 or smc04273 or smc04275)) or smc00327. PROTEIN_ASSOCIATION:((fabH and (fabF or smc04273 or smc04275)) or fabB);PROTEIN_CLASS:2.3.1.0
- H+ + NADPH + 14-methyl-3-oxo-pentadecanoyl-ACP <=> NADP + 14-methyl-3-hydroxy-pentadecanoyl-ACP in the cytosol. 14-methyl-3-oxo-pentadecanoyl-ACP:NADP+ oxidoreductase (EC 1.1.1.0), encoded by smc00572. PROTEIN_ASSOCIATION:(smc02522 or smc00778 or smc00264 or smb20871 or sma1629 or fabG or smc02037 or smc00372 or smc01157 or smc00136 or smc01571 or sma2019 or fabG or fabG or smc02041 or fabG or sma2165 or sma1367 or smb20210 or smc01991 or sma1629 or smc00268 or smc00880);PROTEIN_CLASS:1.1.1.0
- 14-methyl-3-hydroxy-pentadecanoyl-ACP <=> H2O + 14-methyl-trans-pentadec-2-enoyl-ACP in the cytosol. 14-methyl-3-hydroxy-pentadecanoyl-ACP hydro-lyase (EC 4.2.1.0), encoded by smc02092 or smc04277. PROTEIN_ASSOCIATION:(fabZ or smc04277);PROTEIN_CLASS:4.2.1.0
- H+ + NADH + 14-methyl-trans-pentadec-2-enoyl-ACP => NAD + 14-methyl-pentadecanoyl-ACP in the cytosol. 14-methyl-trans-pentadec-2-enoyl-ACP:NAD+ oxidoreductase (A-specific) (EC 1.3.1.0), encoded by smc00005 or smc00326. PROTEIN_ASSOCIATION:(fabI1 or fabI2);PROTEIN_CLASS:1.3.1.0
- H+ + 7-methyl-octanoyl-ACP + Malonyl-acyl-carrierprotein- => CO2 + ACP + 9-methyl-3-oxo-decanoyl-ACP in the cytosol. 7-methyl-octanoyl-ACP:malonyl-[acyl-carrier-protein] C-acyltransferase (decarboxylating) (EC 2.3.1.0), encoded by (smc01785 and (smc00574 or smc04273 or smc04275)) or smc00327. PROTEIN_ASSOCIATION:((fabH and (fabF or smc04273 or smc04275)) or fabB);PROTEIN_CLASS:2.3.1.0
- H+ + NADPH + 9-methyl-3-oxo-decanoyl-ACP <=> NADP + 9-methyl-3-hydroxy-decanoyl-ACP in the cytosol. 9-methyl-3-oxo-decanoyl-ACP:NADP+ oxidoreductase (EC 1.1.1.0), encoded by smc00572. PROTEIN_ASSOCIATION:(smc02522 or smc00778 or smc00264 or smb20871 or sma1629 or fabG or smc02037 or smc00372 or smc01157 or smc00136 or smc01571 or sma2019 or fabG or fabG or smc02041 or fabG or sma2165 or sma1367 or smb20210 or smc01991 or sma1629 or smc00268 or smc00880);PROTEIN_CLASS:1.1.1.0
- 9-methyl-3-hydroxy-decanoyl-ACP <=> H2O + 9-methyl-trans-dec-2-enoyl-ACP in the cytosol. 9-methyl-3-hydroxy-decanoyl-ACP hydro-lyase (EC 4.2.1.0), encoded by smc02092 or smc04277. PROTEIN_ASSOCIATION:(fabZ or smc04277);PROTEIN_CLASS:4.2.1.0
- H+ + NADH + 9-methyl-trans-dec-2-enoyl-ACP => NAD + 9-methyl-decanoyl-ACP in the cytosol. 9-methyl-trans-dec-2-enoyl-ACP:NAD+ oxidoreductase (A-specific) (EC 1.3.1.0), encoded by smc00005 or smc00326. PROTEIN_ASSOCIATION:(fabI1 or fabI2);PROTEIN_CLASS:1.3.1.0
- H+ + 4-methyl-pentanoyl-ACP + Malonyl-acyl-carrierprotein- => CO2 + ACP + 6-methyl-3-oxo-heptanoyl-ACP in the cytosol. 4-methyl-pentanoyl-ACP:malonyl-[acyl-carrier-protein] C-acyltransferase (decarboxylating) (EC 2.3.1.0), encoded by (smc01785 and (smc00574 or smc04273 or smc04275)) or smc00327. PROTEIN_ASSOCIATION:((fabH and (fabF or smc04273 or smc04275)) or fabB);PROTEIN_CLASS:2.3.1.0
- H+ + NADPH + 6-methyl-3-oxo-heptanoyl-ACP <=> NADP + 6-methyl-3-hydroxy-heptanoyl-ACP in the cytosol. 6-methyl-3-oxo-heptanoyl-ACP:NADP+ oxidoreductase (EC 1.1.1.0), encoded by smc00572. PROTEIN_ASSOCIATION:(smc02522 or smc00778 or smc00264 or smb20871 or sma1629 or fabG or smc02037 or smc00372 or smc01157 or smc00136 or smc01571 or sma2019 or fabG or fabG or smc02041 or fabG or sma2165 or sma1367 or smb20210 or smc01991 or sma1629 or smc00268 or smc00880);PROTEIN_CLASS:1.1.1.0
- 6-methyl-3-hydroxy-heptanoyl-ACP <=> H2O + 6-methyl-trans-hept-2-enoyl-ACP in the cytosol. 6-methyl-3-hydroxy-heptanoyl-ACP hydro-lyase (EC 4.2.1.0), encoded by smc02092 or smc04277. PROTEIN_ASSOCIATION:(fabZ or smc04277);PROTEIN_CLASS:4.2.1.0
- H+ + NADH + 6-methyl-trans-hept-2-enoyl-ACP => NAD + 6-methyl-heptanoyl-ACP in the cytosol. 6-methyl-trans-hept-2-enoyl-ACP:NAD+ oxidoreductase (A-specific) (EC 1.3.1.0), encoded by smc00005 or smc00326. PROTEIN_ASSOCIATION:(fabI1 or fabI2);PROTEIN_CLASS:1.3.1.0
- H+ + Malonyl-acyl-carrierprotein- + 5-methyl-hexanoyl-ACP => CO2 + ACP + 7-methyl-3-oxo-octanoyl-ACP in the cytosol. 5-methyl-hexanoyl-ACP:malonyl-[acyl-carrier-protein] C-acyltransferase (decarboxylating) (EC 2.3.1.0), encoded by (smc01785 and (smc00574 or smc04273 or smc04275)) or smc00327. PROTEIN_ASSOCIATION:((fabH and (fabF or smc04273 or smc04275)) or fabB);PROTEIN_CLASS:2.3.1.0
- H+ + NADPH + 7-methyl-3-oxo-octanoyl-ACP <=> NADP + 7-methyl-3-hydroxy-octanoyl-ACP in the cytosol. 7-methyl-3-oxo-octanoyl-ACP:NADP+ oxidoreductase (EC 1.1.1.0), encoded by smc00572. PROTEIN_ASSOCIATION:(smc02522 or smc00778 or smc00264 or smb20871 or sma1629 or fabG or smc02037 or smc00372 or smc01157 or smc00136 or smc01571 or sma2019 or fabG or fabG or smc02041 or fabG or sma2165 or sma1367 or smb20210 or smc01991 or sma1629 or smc00268 or smc00880);PROTEIN_CLASS:1.1.1.0
- 7-methyl-3-hydroxy-octanoyl-ACP <=> H2O + 7-methyl-trans-oct-2-enoyl-ACP in the cytosol. 7-methyl-3-hydroxy-octanoyl-ACP hydro-lyase (EC 4.2.1.0), encoded by smc02092 or smc04277. PROTEIN_ASSOCIATION:(fabZ or smc04277);PROTEIN_CLASS:4.2.1.0
- H+ + NADH + 7-methyl-trans-oct-2-enoyl-ACP => NAD + 7-methyl-octanoyl-ACP in the cytosol. 7-methyl-trans-oct-2-enoyl-ACP:NAD+ oxidoreductase (A-specific) (EC 1.3.1.0), encoded by smc00005 or smc00326. PROTEIN_ASSOCIATION:(fabI1 or fabI2);PROTEIN_CLASS:1.3.1.0
- H+ + Malonyl-acyl-carrierprotein- + isobutyryl-ACP => CO2 + ACP + 4-methyl-3-oxo-pentanoyl-ACP in the cytosol. 2-methylpropionyl-ACP:malonyl-[acyl-carrier-protein] C-acyltransferase (decarboxylating) (EC 2.3.1.0), encoded by (smc01785 and (smc00574 or smc04273 or smc04275)) or smc00327. PROTEIN_ASSOCIATION:((fabH and (fabF or smc04273 or smc04275)) or fabB);PROTEIN_CLASS:2.3.1.0
- H+ + NADPH + 4-methyl-3-oxo-pentanoyl-ACP <=> NADP + 4-methyl-3-hydroxy-pentanoyl-ACP in the cytosol. 4-methyl-3-oxo-pentanoyl-ACP:NADP+ oxidoreductase (EC 1.1.1.0), encoded by smc00572. PROTEIN_ASSOCIATION:(smc02522 or smc00778 or smc00264 or smb20871 or sma1629 or fabG or smc02037 or smc00372 or smc01157 or smc00136 or smc01571 or sma2019 or fabG or fabG or smc02041 or fabG or sma2165 or sma1367 or smb20210 or smc01991 or sma1629 or smc00268 or smc00880);PROTEIN_CLASS:1.1.1.0
- 4-methyl-3-hydroxy-pentanoyl-ACP <=> H2O + 4-methyl-trans-pent-2-enoyl-ACP in the cytosol. 4-methyl-3-hydroxy-pentanoyl-ACP hydro-lyase (EC 4.2.1.0), encoded by smc02092 or smc04277. PROTEIN_ASSOCIATION:(fabZ or smc04277);PROTEIN_CLASS:4.2.1.0
- H+ + NADH + 4-methyl-trans-pent-2-enoyl-ACP => NAD + 4-methyl-pentanoyl-ACP in the cytosol. 4-methyl-trans-pent-2-enoyl-ACP:NAD+ oxidoreductase (A-specific) (EC 1.3.1.0), encoded by smc00005 or smc00326. PROTEIN_ASSOCIATION:(fabI1 or fabI2);PROTEIN_CLASS:1.3.1.0
- H+ + NADPH + 5-methyl-3-oxo-hexanoyl-ACP <=> NADP + 5-methyl-3-hydroxy-hexanoyl-ACP in the cytosol. 5-methyl-3-oxo-hexanoyl-ACP:NADP+ oxidoreductase (EC 1.1.1.0), encoded by smc00572. PROTEIN_ASSOCIATION:(smc02522 or smc00778 or smc00264 or smb20871 or sma1629 or fabG or smc02037 or smc00372 or smc01157 or smc00136 or smc01571 or sma2019 or fabG or fabG or smc02041 or fabG or sma2165 or sma1367 or smb20210 or smc01991 or sma1629 or smc00268 or smc00880);PROTEIN_CLASS:1.1.1.0
- 5-methyl-3-hydroxy-hexanoyl-ACP <=> H2O + 5-methyl-trans-hex-2-enoyl-ACP in the cytosol. 5-methyl-3-hydroxy-hexanoyl-ACP hydro-lyase (EC 4.2.1.0), encoded by smc02092 or smc04277. PROTEIN_ASSOCIATION:(fabZ or smc04277);PROTEIN_CLASS:4.2.1.0
- H+ + NADH + 5-methyl-trans-hex-2-enoyl-ACP => NAD + 5-methyl-hexanoyl-ACP in the cytosol. 5-methyl-trans-hex-2-enoyl-ACP:NAD+ oxidoreductase (A-specific) (EC 1.3.1.0), encoded by smc00005 or smc00326. PROTEIN_ASSOCIATION:(fabI1 or fabI2);PROTEIN_CLASS:1.3.1.0
- CTP + 1,2-dioctadecanoyl-sn-glycerol 3-phosphate <=> PPi + CDP-1,2-dioctadecanoylglycerol in the cytosol. CDP-diacylglycerol synthetase (n-C18:0) (EC 2.7.7.41), encoded by smc02096. PROTEIN_ASSOCIATION:(smc02157 or cdsA);PROTEIN_CLASS:2.7.7.41
- L-Serine + CDP-1,2-dioctadecanoylglycerol => H+ + CMP + phosphatidylserine dioctadecanoyl in the cytosol. Phosphatidylserine syntase (n-C18:0) (EC 2.7.8.8), encoded by smc00552. PROTEIN_ASSOCIATION:pssA;PROTEIN_CLASS:2.7.8.8
- 2 H+ + phosphatidylserine dioctadecanoyl <=> CO2 + phosphatidylethanolamine dioctadecanoyl in the cytosol. Phosphatidylserine decarboxylase (n-C18:0) (EC 4.1.1.65), encoded by smc00551. PROTEIN_ASSOCIATION:smc00551;PROTEIN_CLASS:4.1.1.65
- Glycerol-3-phosphate + CDP-1,2-dioctadecanoylglycerol <=> CMP + Phosphatidylglycerophosphate dioctadecanoyl in the cytosol. Phosphatidylglycerol synthase (n-C18:0) (EC 2.7.8.5), encoded by smc00601. PROTEIN_ASSOCIATION:(smc02159 or pgsA);PROTEIN_CLASS:2.7.8.5
- H2O + Phosphatidylglycerophosphate dioctadecanoyl => H+ + Phosphate + Phosphatidylglycerol dioctadecanoyl in the cytosol. phosphatidylglycerol phosphate phosphatase (n-C18:0) (EC 3.1.3.27), encoded by smc04406. PROTEIN_ASSOCIATION:smc04406;PROTEIN_CLASS:3.1.3.27